One subsystem of AGORA2 Capnocytophaga sp oral taxon 335 str F0486, a genome-scale metabolic model of Capnocytophaga sp oral taxon 335 str F0486, version 2.01: 4 reactions and 2 genes.

1. Dimethylallyltranstransferase, EC 2.5.1.1
   Dimethylallyl diphosphate + Isopentenyl diphosphate => Geranyl diphosphate + Diphosphate  (cytosol)
   Genes: unknown genes and HMPREF1320_RS09310

2. Geranyltranstransferase, EC 2.5.1.10
   Geranyl diphosphate + Isopentenyl diphosphate => Farnesyl diphosphate + Diphosphate  (cytosol)
   Genes: unknown genes and HMPREF1320_RS09310 and unknown gene

3. Farnesyltranstransferase, EC 2.5.1.29
   Farnesyl diphosphate + Isopentenyl diphosphate => 2-trans,6-trans,10-trans-geranylgeranyl diphosphate(3-) + Diphosphate  (cytosol)
   Genes: HMPREF1320_RS09310

4. Farnesyltranstransferase (Trans, Trans, Cis-Geranylgeranyl Diphosphate-Generating), EC 2.5.1.-
   Farnesyl diphosphate + Isopentenyl diphosphate => Diphosphate + trans,trans,cis-Geranylgeranyl diphosphate  (cytosol)
   Genes: HMPREF1320_RS04795

Genes: HMPREF1320_RS09310, HMPREF1320_RS04795

Subsystem: Cholesterol metabolism